One subsystem of KBase model GCF_001443605.1, a genome-scale metabolic model of Salinivirga cyanobacteriivorans: 3 reactions and 2 genes.
The model file names no subsystems; reactions are grouped by the subsystem or pathway that their identifiers have in BiGG, VMH, KEGG or MetaCyc, so a group may be only a fragment of its pathway.

- 3-Isopropylmalate ⇌ H2O + 2-Isopropylmaleate in the cytosol. 3-Isopropylmalate hydro-lyase (EC 4.2.1.33), encoded by L21SP5_RS12910 or L21SP5_RS12910.
- 2-Isopropylmalate ⇌ H2O + 2-Isopropylmaleate in the cytosol. 2-Isopropylmalate hydro-lyase (EC 4.2.1.33), encoded by L21SP5_RS12910 or L21SP5_RS12910.
- NAD + 3-Isopropylmalate ⇌ NADH + H+ + 2-isopropyl-3-oxosuccinate in the cytosol. 3-Isopropylmalate:NAD+ oxidoreductase (EC 1.1.1.85), encoded by L21SP5_RS04210.

Genes: L21SP5_RS12910, L21SP5_RS04210

Subsystem: Valine, leucine and isoleucine biosynthesis